AGORA2 Shigella dysenteriae CDC 74 1112: Fatty acid oxidation
Organism: Shigella dysenteriae CDC 74 1112
8 reactions and 5 genes.

1. acetyl-CoA C-acyltransferase (butanoyl-CoA) (r) (ACACT2r), EC 2.3.1.16
   Acetyl-CoA + Butanoyl-CoA <=> 3-Oxohexanoyl-CoA + Coenzyme A  (cytosol)
   Genes: (SDB_RS0120255 or SDB_RS0120455) or (SDB_RS0120455 or SDB_RS0120255)

2. acetyl-CoA C-acyltransferase (hexanoyl-CoA) (r) (ACACT3r), EC 2.3.1.16
   Acetyl-CoA + Hexanoyl-CoA (n-C6:0CoA) <=> 3-Oxooctanoyl-CoA + Coenzyme A  (cytosol)
   Genes: SDB_RS0120455 or SDB_RS0120255

3. acetyl-CoA C-acyltransferase (octanoyl-CoA) (r) (ACACT4r), EC 2.3.1.16
   Acetyl-CoA + Octanoyl-CoA (n-C8:0CoA) <=> 3-Oxodecanoyl-CoA + Coenzyme A  (cytosol)
   Genes: SDB_RS0120455 or SDB_RS0120255

4. acetyl-CoA C-acyltransferase (decanoyl-CoA) (r) (ACACT5r), EC 2.3.1.16
   Acetyl-CoA + Decanoyl-CoA (n-C10:0CoA) <=> 3-Oxododecanoyl-CoA + Coenzyme A  (cytosol)
   Genes: SDB_RS0120255 or SDB_RS0120455

5. acetyl-CoA C-acyltransferase (dodecanoyl-CoA) (r) (ACACT6r), EC 2.3.1.16
   Acetyl-CoA + Dodecanoyl-CoA (n-C12:0CoA) <=> 3-Oxotetradecanoyl-CoA + Coenzyme A  (cytosol)
   Genes: SDB_RS0120255 or SDB_RS0120455

6. acetyl-CoA C-acyltransferase (tetradecanoyl-CoA) (r) (ACACT7r), EC 2.3.1.16
   Acetyl-CoA + Tetradecanoyl-CoA (n-C14:0CoA) <=> 3-oxopalmitoyl-CoA(4-) + Coenzyme A  (cytosol)
   Genes: SDB_RS0120455 or SDB_RS0120255

7. Acetyl Coenzyme A Acp Transacylase (ACOATA), EC 2.3.1.38
   acyl carrier protein + Acetyl-CoA <=> Acetyl-ACP + Coenzyme A  (cytosol)
   Genes: SDB_RS06465 and SDB_RS06485

8. Malonyl Coenzyme A-Acp Transacylase (MCOATA), EC 2.3.1.85
   acyl carrier protein + Malonyl-CoA <=> Coenzyme A + Malonyl-[acyl-carrier protein]  (cytosol)
   Genes: SDB_RS06480

Genes: SDB_RS0120255, SDB_RS0120455, SDB_RS06465, SDB_RS06485, SDB_RS06480